1323.0 (lanl/friendlyNets): Arginine and proline metabolism
Organism: Faecalicoccus pleomorphus
16 reactions and 13 genes.
The model file names no subsystems; reactions are grouped by the subsystem or pathway that their identifiers have in BiGG, VMH, KEGG or MetaCyc, so a group may be only a fragment of its pathway.

1. N2-Acetyl-L-ornithine:2-oxoglutarate aminotransferase (rxn01637_c0), EC 2.6.1.11
   2-Oxoglutarate + N-Acetylornithine <-> 2-Acetamido-5-oxopentanoate + L-Glutamate  (cytosol)
   Genes: WP_117446716.1

2. ATP:L-glutamate 5-phosphotransferase (rxn00179_c0), EC 2.7.2.11
   L-Glutamate + ATP -> L-Glutamyl 5-phosphate + ADP  (cytosol)
   Genes: WP_117446130.1

3. L-glutamate-5-semialdehyde:NADP+ 5-oxidoreductase (phosphorylating) (rxn02373_c0), EC 1.2.1.41
   NADPH + H+ + L-Glutamyl 5-phosphate -> L-Glutamate5-semialdehyde + NADP + Phosphate  (cytosol)
   Genes: WP_117446131.1

4. L-glutamate 5-semialdehyde dehydratase (spontaneous) (rxn02374_c0)
   L-Glutamate5-semialdehyde -> H2O + H+ + 1-Pyrroline-5-carboxylate  (cytosol)

5. L-Proline:NADP+ 5-oxidoreductase (rxn00931_c0), EC 1.5.1.2
   NADP + L-Proline <-> 1-Pyrroline-5-carboxylate + NADPH + 2 H+  (cytosol)
   Genes: WP_117446421.1

6. L-Proline:NAD+ 5-oxidoreductase (rxn00929_c0), EC 1.5.1.2
   NAD + L-Proline <-> NADH + 2 H+ + 1-Pyrroline-5-carboxylate  (cytosol)
   Genes: WP_117446421.1

7. Acetyl-CoA:L-glutamate N-acetyltransferase (rxn00192_c0), EC 2.3.1.1
   Acetyl-CoA + L-Glutamate -> N-Acetyl-L-glutamate + CoA + H+  (cytosol)
   Genes: WP_117446718.1 or WP_117447280.1 or WP_117445159.1

8. N2-Acetyl-L-ornithine:L-glutamate N-acetyltransferase (rxn01636_c0), EC 2.3.1.35
   N-Acetylornithine + L-Glutamate <-> Ornithine + N-Acetyl-L-glutamate  (cytosol)
   Genes: WP_117446718.1

9. L-ornithine ammonia-lyase (cyclizing; L-proline-forming) (rxn00471_c0), EC 4.3.1.12
   Ornithine -> NH3 + L-Proline  (cytosol)
   Genes: WP_259295335.1

10. N2-Acetyl-L-ornithine amidohydrolase (rxn00469_c0), EC 3.5.1.14, 3.5.1.16
   H2O + N-Acetylornithine <-> Acetate + Ornithine  (cytosol)
   Genes: WP_117445562.1

11. N-acetyl-L-citrulline amidohydrolase (rxn15972_c0), EC 3.5.1.16
   N-Acetyl-L-citrulline + H2O <-> Acetate + Citrulline  (cytosol)
   Genes: WP_117445562.1

12. Carbamoyl-phosphate:L-ornithine carbamoyltransferase (rxn01019_c0), EC 2.1.3.3
   Ornithine + Carbamoylphosphate -> Phosphate + H+ + Citrulline  (cytosol)
   Genes: argF [WP_022789174.1]

13. ATP:N-acetyl-L-glutamate 5-phosphotransferase (rxn01917_c0), EC 2.7.2.8
   ATP + N-Acetyl-L-glutamate <-> n-acetylglutamyl-phosphate + ADP  (cytosol)
   Genes: WP_117446717.1

14. N-acetyl-L-glutamate-5-semialdehyde:NADP+ 5-oxidoreductase (phosphrylating) (rxn02465_c0), EC 1.2.1.38
   NADPH + H+ + n-acetylglutamyl-phosphate -> NADP + Phosphate + 2-Acetamido-5-oxopentanoate  (cytosol)
   Genes: WP_117446719.1

15. 4-Aminobutyraldehyde:NAD+ oxidoreductase (rxn01459_c0), EC 1.2.1.3
   4-Aminobutanal + H2O + NADP -> GABA + NADPH + 2 H+  (cytosol)
   Genes: WP_117445914.1

16. 4-aminobutanal:NAD+ 1-oxidoreductase (rxn01851_c0), EC 1.2.1.-, 1.2.1.19, 1.2.1.3
   H2O + NAD + 4-Aminobutanal -> NADH + 2 H+ + GABA  (cytosol)
   Genes: WP_117445914.1